AGORA2 Escherichia coli KTE42: Citric acid cycle
Organism: Escherichia coli KTE42
24 reactions and 36 genes.

1. aconitase (half-reaction A, Citrate hydro-lyase) (ACONTa), EC 4.2.1.3
   Citrate <-> cis-Aconitate + H2O  (cytosol)
   Genes: WGE_RS18255 or (WGE_RS12550 and WGE_RS12550)

2. aconitase (half-reaction B, Isocitrate hydro-lyase) (ACONTb), EC 4.2.1.3
   cis-Aconitate + H2O <-> Isocitrate  (cytosol)
   Genes: WGE_RS18255 or (WGE_RS12550 and WGE_RS12550)

3. isocitrate dehydrogenase NAD irreversible (ICDHxi)
   Isocitrate + NAD+ -> 2-Oxoglutarate + CO2 + NADH  (cytosol)

4. 2-oxoglutarate dehydrogenase (r0163c), EC 1.2.4.2
   2-Oxoglutarate + H+ + Thiamine diphosphate -> 3-Carboxy-1-hydroxypropyl-ThPP + CO2  (cytosol)
   Genes: 1169359.3.1522_11.peg or 1169359.3.1523_12.peg or 1169359.3.859_13.peg

5. 3-Carboxy-1-hydroxypropyl-ThPP:lipoamide (3CARLPDH), EC 1.2.4.2
   3-Carboxy-1-hydroxypropyl-ThPP + lipoamide <-> S-Succinyldihydrolipoamide + Thiamine diphosphate  (cytosol)
   Genes: 1169359.3.1522_11.peg or 1169359.3.1523_12.peg or 1169359.3.859_13.peg

6. Isocitrate Dehydrogenase (NADP) (ICDHy), EC 1.1.1.42
   Isocitrate + NADP+ -> 2-Oxoglutarate + CO2 + NADPH  (cytosol)
   Genes: 1169359.3.1945_7.peg

7. Isocitrate lyase (ICL), EC 4.1.3.1
   Isocitrate -> glyoxylate + Succinate  (cytosol)
   Genes: 1169359.3.321_41.peg

8. succinate dehydrogenase (SUCD1i)
   FAD + Succinate -> FADH2 + Fumarate  (cytosol)

9. fumarate reductase (FRD2), EC 1.3.99.1
   Fumarate + Menaquinol 8 -> Menaquinone 8 + Succinate  (cytosol)
   Genes: 1169359.3.479_26.peg or 1169359.3.480_24.peg

10. succinate dehydrogenase (irreversible) (menaquinone8) (SUCDimq)
   Menaquinone 8 + Succinate -> Fumarate + Menaquinol 8  (cytosol)
   Genes: 1169359.3.1517_29.peg or 1169359.3.1518_33.peg

11. fumarate reductase (FRD3), EC 1.3.99.1
   2-Demethylmenaquinol 8 + Fumarate -> 2-Demethylmenaquinone 8 + Succinate  (cytosol)
   Genes: 1169359.3.479_26.peg or 1169359.3.480_24.peg

12. succinate dehydrogenase (irreversible) (SUCDi), EC 1.3.5.2
   Ubiquinone-8 + Succinate -> Fumarate + Ubiquinol-8  (cytosol)
   Genes: 1169359.3.1517_29.peg or 1169359.3.1518_33.peg

13. fumarate reductase (FRD7), EC 1.3.99.1
   Fumarate + Ubiquinol-8 -> Ubiquinone-8 + Succinate  (cytosol)

14. succinyl-CoA synthetase (ADP-forming) (SUCOAS), EC 6.2.1.5
   ATP + CoA + Succinate <-> ADP + phosphate + Succinyl-CoA  (cytosol)
   Genes: 1169359.3.1524_21.peg or 1169359.3.1525_20.peg

15. succinyl-CoA:enzyme N6-(dihydrolipoyl)lysine S-succinyltransferase, irreversible (r0556ci)
   dihydrolipoamide + Succinyl-CoA -> S-Succinyldihydrolipoamide + CoA  (cytosol)
   Genes: 1169359.3.1522_11.peg or 1169359.3.1523_12.peg or 1169359.3.859_13.peg

16. Fumarase (FUM), EC 4.2.1.2
   Fumarate + H2O <-> L-malate  (cytosol)
   Genes: 1169359.3.2423_36.peg or 1169359.3.2424_34.peg or 1169359.3.446_35.peg or 1169359.3.464_36.peg

17. (S)-Malate:FAD oxidoreductase, irreversible (MALFADOi)
   FAD + L-malate -> FADH2 + Oxaloacetate  (cytosol)
   Genes: WP_000758077.1 or WGE_RS07940

18. Malate Dehydrogenase (MDH), EC 1.1.1.299, 1.1.1.37
   L-malate + NAD+ <-> H+ + NADH + Oxaloacetate  (cytosol)
   Genes: 1169359.3.4116_38.peg

19. ITP oxaloacetate carboxy lyase adding ITP phosphoenolpyruvate forming, irreversible (OAACLi)
   ITP(3-) + Oxaloacetate -> CO2 + IDP(3-) + Phosphoenolpyruvate  (cytosol)
   Genes: WGE_RS01050

20. Oxaloacetate synthase, reversible (OAASr), EC 2.3.3.1, 2.3.3.3, 4.1.3.7
   Citrate + CoA + H+ <-> Acetyl-CoA + H2O + Oxaloacetate  (cytosol)
   Genes: 1169359.3.1515.peg

21. phosphoenolpyruvate carboxykinase (PPCK), EC 4.1.1.49
   ATP + Oxaloacetate -> ADP + CO2 + Phosphoenolpyruvate  (cytosol)
   Genes: WGE_RS02240

22. malic enzyme (NAD) (ME1), EC 1.1.1.38
   L-malate + NAD+ -> CO2 + NADH + Pyruvate  (cytosol)
   Genes: WP_000433476.1 or WGE_RS11695

23. Citrate Lyase (CITL), EC 4.1.3.6
   Citrate -> Acetate + Oxaloacetate  (cytosol)
   Genes: WGE_RS15640 or WGE_RS15645 or WGE_RS15635

24. succinate dehyrdogenase (SUCD4), EC 1.3.99.1
   FADH2 + Ubiquinone-8 <-> FAD + Ubiquinol-8  (cytosol)
   Genes: ((WGE_RS20030 or WP_000775540.1 or WGE_RS19770 or WGE_RS15160) and (WGE_RS15155 or WGE_RS20035)) or WGE_RS15170 or WGE_RS15165